Histidine metabolism in Bacillus cereus HuA4 10
Subsystem of AGORA2 Bacillus cereus HuA4 10, a genome-scale metabolic model of Bacillus cereus HuA4 10, version 2.01. It holds 20 reactions and 37 genes.

1. 4-imidazolone-5-propanoate:oxygen oxidoreductase
   Hydrogen peroxide + Hydantoin-5-propionate <-> 4-Imidazolone-5-propanoate + H2O + O2  (cytosol)
   Genes: WP_002146332.1

2. Imidazolonepropionase, EC 3.5.2.7
   4-Imidazolone-5-propanoate + H2O -> N-Formimidoyl-L-glutamate + H+  (cytosol)
   Genes: (WP_002146280.1 or IGC_RS09685) or (WP_002151217.1 or IGC_RS25415)

3. formimidoylglutamase, EC 3.5.3.8
   N-Formimidoyl-L-glutamate + H2O + H+ -> Formamide + L-glutamate  (cytosol)
   Genes: IGC_RS09690 or IGC_RS26165

4. Histidinol-phosphate aminotransferase (EC 2.6.1.9)
   2-Oxoglutarate + L-Histidinol phosphate <-> L-glutamate + 3-(Imidazol-4-yl)-2-oxopropyl phosphate  (cytosol)
   Genes: 1053206.3.2617_9.peg or 1053206.3.4044_9.peg

5. ATP phosphoribosyltransferase, EC 2.4.2.17
   ATP + 5-Phospho-alpha-D-ribose 1-diphosphate -> Diphosphate + 1-(5-Phosphoribosyl)-ATP  (cytosol)
   Genes: 1053206.3.4158_1.peg or 1053206.3.4159_2.peg

6. phosphoribosyl-ATP pyrophosphatase, EC 3.6.1.31
   H2O + 1-(5-Phosphoribosyl)-ATP -> H+ + Diphosphate + 1-(5-Phosphoribosyl)-AMP  (cytosol)
   Genes: 1053206.3.4151_4.peg

7. phosphoribosyl-AMP cyclohydrolase, EC 3.5.4.19
   H2O + 1-(5-Phosphoribosyl)-AMP -> 1-(5-Phosphoribosyl)-5-[(5-phosphoribosylamino)methylideneamino]imidazole-4-carboxamide  (cytosol)
   Genes: 1053206.3.4152_5.peg

8. 1-(5-phosphoribosyl)-5-[(5-phosphoribosylamino)methylideneamino)imidazole-4-carboxamide isomerase, EC 5.3.1.16
   1-(5-Phosphoribosyl)-5-[(5-phosphoribosylamino)methylideneamino]imidazole-4-carboxamide <-> 5-[(5-phospho-1-deoxyribulos-1-ylamino)methylideneamino]-1-(5-phosphoribosyl)imidazole-4-carboxamide  (cytosol)
   Genes: 1053206.3.4154_6.peg

9. Imidazole-glycerol-3-phosphate synthase, EC 2.4.2.-
   L-glutamine + 5-[(5-phospho-1-deoxyribulos-1-ylamino)methylideneamino]-1-(5-phosphoribosyl)imidazole-4-carboxamide -> 5-Amino-1-(5-Phospho-D-ribosyl)imidazole-4-carboxamide + D-erythro-1-(Imidazol-4-yl)glycerol 3-phosphate + L-glutamate + H+  (cytosol)
   Genes: 1053206.3.4155_7.peg

10. imidazoleglycerol-phosphate dehydratase, EC 4.2.1.19
   D-erythro-1-(Imidazol-4-yl)glycerol 3-phosphate -> H2O + 3-(Imidazol-4-yl)-2-oxopropyl phosphate  (cytosol)
   Genes: 1053206.3.4156_8.peg

11. histidinol-phosphatase, EC 3.1.3.15
   H2O + L-Histidinol phosphate -> L-Histidinol + phosphate  (cytosol)
   Genes: 1053206.3.3362_14.peg or 1053206.3.4150_11.peg

12. histidinol dehydrogenase, EC 1.1.1.23
   H2O + L-Histidinol + 2 NAD+ -> 3 H+ + L-histidine + 2 NADH  (cytosol)
   Genes: 1053206.3.4157_15.peg

13. Formation of Methyl-Histidine
   S-Adenosyl-L-methionine + L-histidine <-> 3-Methylhistidine + S-Adenosyl-L-homocysteine + H+  (cytosol)
   Genes: WP_002149803.1 or IGC_RS21165

14. Histidase, EC 4.3.1.3
   L-histidine -> Ammonium + Urocanate  (cytosol)
   Genes: WP_002146278.1 or IGC_RS09675

15. Urocanase, EC 4.2.1.49
   H2O + Urocanate -> 4-Imidazolone-5-propanoate  (cytosol)
   Genes: IGC_RS09680 or WP_002146279.1

16. L-histidinol:NAD+ oxidoreductase
   L-Histidinol + NAD+ <-> H+ + L-Histidinal + NADH  (cytosol)
   Genes: (WP_002149513.1 or IGC_RS20205 or WP_002149692.1) or (IGC_RS20205 or WP_002149692.1 or WP_002149513.1)

17. L-histidinal:NAD+ oxidoreductase
   H2O + L-Histidinal + NAD+ -> 2 H+ + L-histidine + NADH  (cytosol)
   Genes: (WP_002149513.1 or WP_002149692.1 or IGC_RS20205) or (WP_002149692.1 or IGC_RS20205 or WP_002149513.1)

18. Imidazole Acetaldeyde Dehydrogenase, EC 1.2.1.3
   H2O + imidazole-4-acetaldehyde + NAD+ -> 2 H+ + imidazol-4-ylacetate + NADH  (cytosol)
   Genes: IGC_RS20820 or WP_002148190.1 or WP_002150242.1 or IGC_RS10685 or WP_002149702.1 or IGC_RS10145

19. iad[c] amidohydrolase, EC 3.5.1.4
   H2O + Indole-3-acetamide -> indole-3-acetate + Ammonium  (cytosol)
   Genes: IGC_RS07635 or IGC_RS23925

20. N-Formyl-L-aspartate amidohydrolase
   H2O + N-Formyl-L-aspartate <-> L-aspartate + Formate  (cytosol)
   Genes: IGC_RS16235

Genes: WP_002149803.1, IGC_RS21165, WP_002146332.1, 1053206.3.4158_1.peg, 1053206.3.4159_2.peg, IGC_RS09690, IGC_RS26165, WP_002146278.1, IGC_RS09675, 1053206.3.4157_15.peg, WP_002149513.1, IGC_RS20205, WP_002149692.1, 1053206.3.3362_14.peg, 1053206.3.4150_11.peg, 1053206.3.2617_9.peg, 1053206.3.4044_9.peg, 1053206.3.4155_7.peg, 1053206.3.4156_8.peg, IGC_RS20820, WP_002148190.1, WP_002150242.1, IGC_RS10685, WP_002149702.1, IGC_RS10145, IGC_RS07635, IGC_RS23925, WP_002146280.1, IGC_RS09685, WP_002151217.1, IGC_RS25415, IGC_RS16235, 1053206.3.4152_5.peg, 1053206.3.4151_4.peg, 1053206.3.4154_6.peg, IGC_RS09680, WP_002146279.1